A KEGG organism pathway
Organism: Candidatus Ponderosibacter sp. Uisw_141_02 (Prokaryotes > Bacteria > Alphaproteobacteria > Ponderosibacter)
The steps and any description are KEGG's general ones. This genome's genes are matched to them by orthology.
Only part of this genome's gene assignments is listed here.

## Reaction sequence 1
1. Octanoyl-[acp] => [Lipoyl-carrier protein E2]-N6-octanoyl-L-lysine. Octanoyl-[acp] + Lipoyl-carrier protein E2 <=> [Lipoyl-carrier protein E2]-N6-octanoyl-L-lysine + Acyl-carrier protein (R12427, EC 2.3.1.181). Catalysed by lipoyl(octanoyl) transferase: lipB (ABXT40_03510).
2. [Lipoyl-carrier protein E2]-N6-octanoyl-L-lysine => Enzyme N6-(dihydrolipoyl)lysine. [Lipoyl-carrier protein E2]-N6-octanoyl-L-lysine + [Fe-S] cluster scaffold protein carrying a [4Fe-4S]2+ cluster + 2 S-Adenosyl-L-methionine + 2 Reduced [2Fe-2S] ferredoxin + 8 H+ <=> Enzyme N6-(dihydrolipoyl)lysine + [Fe-S] cluster scaffold protein + 2 Hydrogen sulfide + 4 Fe2+ + 2 L-Methionine + 2 5'-Deoxyadenosine + 2 Oxidized [2Fe-2S] ferredoxin (R12423, EC 2.8.1.8). Catalysed by lipoyl synthase: lipA (ABXT40_05045).
3. From the substrate of step 1: Octanoyl-[acp] => [Glycine cleavage system H]-N6-octanoyl-L-lysine. Octanoyl-[acp] + Glycine cleavage system H <=> [Glycine cleavage system H]-N6-octanoyl-L-lysine + Acyl-carrier protein (R12428, EC 2.3.1.181). Catalysed by lipoyl(octanoyl) transferase: lipB.
4. [Glycine cleavage system H]-N6-octanoyl-L-lysine => Dihydrolipoylprotein. [Glycine cleavage system H]-N6-octanoyl-L-lysine + [Fe-S] cluster scaffold protein carrying a [4Fe-4S]2+ cluster + 2 S-Adenosyl-L-methionine + 2 Reduced [2Fe-2S] ferredoxin + 8 H+ <=> Dihydrolipoylprotein + [Fe-S] cluster scaffold protein + 2 Hydrogen sulfide + 4 Fe2+ + 2 L-Methionine + 2 5'-Deoxyadenosine + 2 Oxidized [2Fe-2S] ferredoxin (R12424, EC 2.8.1.8). Catalysed by lipoyl synthase: lipA.

## Reaction sequence 2 (genes listed for only part of it)
1. IMP => N6-(1,2-Dicarboxyethyl)-AMP. Reaction R01135.
2. N6-(1,2-Dicarboxyethyl)-AMP => AMP. N6-(1,2-Dicarboxyethyl)-AMP <=> Fumarate + AMP (R01083, EC 4.3.2.2). Catalysed by adenylosuccinate lyase: purB (ABXT40_06885).
3. AMP => ADP. ATP + AMP <=> 2 ADP (R00127, EC 2.7.4.3). Catalysed by adenylate kinase: ABXT40_03460.
4. ADP => ATP. ATP + NDP <=> ADP + Nucleoside triphosphate (R00331, EC 2.7.4.6). Catalysed by nucleoside-diphosphate kinase: ndk (ABXT40_06645).

## Reaction sequence 3 (genes listed for only part of it)
1. L-Glutamate => L-Glutamyl-tRNA(Glu). tRNA(Glu) + L-Glutamate + ATP <=> L-Glutamyl-tRNA(Glu) + Diphosphate + AMP (R05578, EC 6.1.1.17). Catalysed by glutamyl-tRNA synthetase: gltX (ABXT40_05920), gltX (ABXT40_06950).
2. L-Glutamyl-tRNA(Glu) => (S)-4-Amino-5-oxopentanoate. Reaction R04109.
3. (S)-4-Amino-5-oxopentanoate => 5-Aminolevulinate. Reaction R02272.
4. 5-Aminolevulinate => Porphobilinogen. 2 5-Aminolevulinate <=> Porphobilinogen + 2 H2O (R00036, EC 4.2.1.24). Catalysed by porphobilinogen synthase: hemB (ABXT40_06035).
5. Porphobilinogen => Hydroxymethylbilane. 4 Porphobilinogen + H2O <=> Hydroxymethylbilane + 4 Ammonia (R00084, EC 2.5.1.61). Catalysed by hydroxymethylbilane synthase: hemC (ABXT40_00210).
6. Hydroxymethylbilane => Uroporphyrinogen III. Reaction R03165.
7. Uroporphyrinogen III => Coproporphyrinogen III. Uroporphyrinogen III <=> Coproporphyrinogen III + 4 CO2 (R03197, EC 4.1.1.37). Catalysed by uroporphyrinogen decarboxylase: hemE (ABXT40_11435).
8. Coproporphyrinogen III => Protoporphyrinogen IX. Coproporphyrinogen III + Oxygen <=> Protoporphyrinogen IX + 2 CO2 + 2 H2O (R03220, EC 1.3.3.3). Catalysed by coproporphyrinogen III oxidase: hemF (ABXT40_02495).
9. Protoporphyrinogen IX => Protoporphyrin. Protoporphyrinogen IX + 3 Acceptor <=> Protoporphyrin + 3 Reduced acceptor (R12605, EC 1.3.99.-). Catalysed by protoporphyrinogen IX oxidase: hemJ (ABXT40_11430).
10. Protoporphyrin => Heme. Reaction R00310.

## Reaction sequence 4 (genes listed for only part of it)
1. D-Erythrose 4-phosphate <=> 4-Phospho-D-erythronate. Reaction R01825.
2. 4-Phospho-D-erythronate <=> 2-Oxo-3-hydroxy-4-phosphobutanoate. Reaction R04210.
3. 2-Oxo-3-hydroxy-4-phosphobutanoate <=> O-Phospho-4-hydroxy-L-threonine. O-Phospho-4-hydroxy-L-threonine + 2-Oxoglutarate <=> 2-Oxo-3-hydroxy-4-phosphobutanoate + L-Glutamate (R05085, EC 2.6.1.52). Catalysed by phosphoserine aminotransferase: ABXT40_02895.
4. O-Phospho-4-hydroxy-L-threonine => 2-Amino-3-oxo-4-phosphonooxybutyrate. O-Phospho-4-hydroxy-L-threonine + NAD+ <=> 2-Amino-3-oxo-4-phosphonooxybutyrate + NADH + H+ (R05681, EC 1.1.1.262). Catalysed by 4-hydroxythreonine-4-phosphate dehydrogenase: pdxA (ABXT40_06675).
5. 2-Amino-3-oxo-4-phosphonooxybutyrate => 3-Amino-2-oxopropyl phosphate. 2-Amino-3-oxo-4-phosphonooxybutyrate <=> 3-Amino-2-oxopropyl phosphate + CO2 (R07406, EC 1.1.1.262). Catalysed by 4-hydroxythreonine-4-phosphate dehydrogenase: pdxA.
6. 3-Amino-2-oxopropyl phosphate => Pyridoxine phosphate. Reaction R05838.
7. Pyridoxine phosphate => Pyridoxal phosphate. Pyridoxine phosphate + Oxygen <=> Hydrogen peroxide + Pyridoxal phosphate (R00278, EC 1.4.3.5). Catalysed by pyridoxamine 5'-phosphate oxidase: pdxH (ABXT40_08635).

## Reaction sequence 5 (genes listed for only part of it)
1. GTP => (8S)-3',8-Cyclo-7,8-dihydroguanosine 5'-triphosphate. GTP + S-Adenosyl-L-methionine + Reduced acceptor <=> (8S)-3',8-Cyclo-7,8-dihydroguanosine 5'-triphosphate + 5'-Deoxyadenosine + L-Methionine + Acceptor (R09394, EC 4.1.99.22). Catalysed by GTP 3',8-cyclase: moaA (ABXT40_06270).
2. (8S)-3',8-Cyclo-7,8-dihydroguanosine 5'-triphosphate => Precursor Z. (8S)-3',8-Cyclo-7,8-dihydroguanosine 5'-triphosphate + H2O <=> Precursor Z + Diphosphate (R11372, EC 4.6.1.17). Catalysed by cyclic pyranopterin monophosphate synthase: moaC (ABXT40_05900).
3. Precursor Z => Molybdopterin. Precursor Z + 2 Thiocarboxy-[sulfur-carrier protein] <=> Molybdopterin + 2 Sulfur-carrier protein (R09395, EC 2.8.1.12). Catalysed by molybdopterin synthase catalytic subunit: moaE (ABXT40_06255).
4. Molybdopterin => Adenylated molybdopterin. ATP + Molybdopterin <=> Diphosphate + Adenylated molybdopterin (R09726, EC 2.7.7.75). Catalysed by molybdopterin adenylyltransferase: moaB (ABXT40_11315).
5. Adenylated molybdopterin => Molybdoenzyme molybdenum cofactor. Reaction R09735.

## Reaction sequence 6 (genes listed for only part of it)
1. UMP <=> UDP. ATP + UMP <=> ADP + UDP (R00158, EC 2.7.4.22). Catalysed by uridylate kinase: pyrH (ABXT40_05995).
2. UDP <=> UTP. ATP + UDP <=> ADP + UTP (R00156, EC 2.7.4.6). Catalysed by nucleoside-diphosphate kinase: ndk.
3. UTP => CTP. Reaction R00571 or R00573.
4. CTP <=> CDP. ATP + CDP <=> ADP + CTP (R00570, EC 2.7.4.6). Catalysed by nucleoside-diphosphate kinase: ndk.

## Reaction sequence 7 (genes listed for only part of it)
1. Tetrahydrofolate => 5,10-Methylenetetrahydrofolate. 5,10-Methylenetetrahydrofolate + Glycine + H2O <=> Tetrahydrofolate + L-Serine (R00945, EC 2.1.2.1). Catalysed by glycine hydroxymethyltransferase: glyA (ABXT40_04645).
2. 5,10-Methylenetetrahydrofolate <=> 5,10-Methenyltetrahydrofolate. 5,10-Methylenetetrahydrofolate + NADP+ <=> 5,10-Methenyltetrahydrofolate + NADPH (R01220, EC 1.5.1.5). Catalysed by methylenetetrahydrofolate dehydrogenase (NADP+) / methenyltetrahydrofolate cyclohydrolase: folD (ABXT40_10785).
3. 5,10-Methenyltetrahydrofolate <=> 10-Formyltetrahydrofolate. 5,10-Methenyltetrahydrofolate + H2O <=> 10-Formyltetrahydrofolate + H+ (R01655, EC 3.5.4.9). Catalysed by methylenetetrahydrofolate dehydrogenase (NADP+) / methenyltetrahydrofolate cyclohydrolase: folD.
4. 10-Formyltetrahydrofolate => Tetrahydrofolate. Reaction R00943.

## Further reactions
- (1R,6R)-6-Hydroxy-2-succinylcyclohexa-2,4-diene-1-carboxylate => 2-Succinylbenzoate. 2-Succinylbenzoate + H2O <=> (1R,6R)-6-Hydroxy-2-succinylcyclohexa-2,4-diene-1-carboxylate (R04031, EC 4.2.1.113). Catalysed by o-succinylbenzoate synthase: menC (ABXT40_00405).
- Hydrogenobyrinate a,c diamide => Cob(II)yrinate a,c diamide. Hydrogenobyrinate a,c diamide + Cobalt ion + ATP + H2O <=> Cob(II)yrinate a,c diamide + Orthophosphate + ADP + H+ (R05227, EC 6.6.1.2). Catalysed by cobaltochelatase CobS: cobS (ABXT40_10640); cobaltochelatase CobT: cobT (ABXT40_10645).
- Malonyl-[acp] methyl ester => 3-Ketoglutaryl-[acp] methyl ester. Malonyl-[acp] methyl ester + Malonyl-[acyl-carrier protein] <=> 3-Ketoglutaryl-[acp] methyl ester + CO2 + Acyl-carrier protein (R10115, EC 2.3.1.179, 2.3.1.41). Catalysed by 3-oxoacyl-[acyl-carrier-protein] synthase I: fabB (ABXT40_11715); 3-oxoacyl-[acyl-carrier-protein] synthase II: fabF (ABXT40_06695).
- Glutaryl-[acp] methyl ester => 3-Ketopimeloyl-[acp] methyl ester. Glutaryl-[acp] methyl ester + Malonyl-[acyl-carrier protein] <=> 3-Ketopimeloyl-[acp] methyl ester + CO2 + Acyl-carrier protein (R10119, EC 2.3.1.179, 2.3.1.41). Catalysed by 3-oxoacyl-[acyl-carrier-protein] synthase I: fabB; 3-oxoacyl-[acyl-carrier-protein] synthase II: fabF.
- GTP => 2,5-Diamino-6-(5-phospho-D-ribosylamino)pyrimidin-4(3H)-one. GTP + 4 H2O <=> Formate + 2,5-Diamino-6-(5-phospho-D-ribosylamino)pyrimidin-4(3H)-one + 2 Orthophosphate (R00425, EC 3.5.4.25). Catalysed by GTP cyclohydrolase II: ribA (ABXT40_11360); 3,4-dihydroxy 2-butanone 4-phosphate synthase / GTP cyclohydrolase II: ribB (ABXT40_04665).
- 2,5-Diamino-6-(5-phospho-D-ribosylamino)pyrimidin-4(3H)-one => 5-Amino-6-(5'-phosphoribosylamino)uracil. 2,5-Diamino-6-(5-phospho-D-ribosylamino)pyrimidin-4(3H)-one + H2O <=> 5-Amino-6-(5'-phosphoribosylamino)uracil + Ammonia (R03459, EC 3.5.4.26). Catalysed by diaminohydroxyphosphoribosylaminopyrimidine deaminase / 5-amino-6-(5-phosphoribosylamino)uracil reductase: ribD (ABXT40_04655).
- 5-Amino-6-(5'-phosphoribosylamino)uracil => 5-Amino-6-(5'-phospho-D-ribitylamino)uracil. 5-Amino-6-(5'-phospho-D-ribitylamino)uracil + NADP+ <=> 5-Amino-6-(5'-phosphoribosylamino)uracil + NADPH + H+ (R03458, EC 1.1.1.193). Catalysed by diaminohydroxyphosphoribosylaminopyrimidine deaminase / 5-amino-6-(5-phosphoribosylamino)uracil reductase: ribD.
- D-Ribulose 5-phosphate => L-3,4-Dihydroxybutan-2-one 4-phosphate. D-Ribulose 5-phosphate <=> L-3,4-Dihydroxybutan-2-one 4-phosphate + Formate (R07281, EC 4.1.99.12). Catalysed by 3,4-dihydroxy 2-butanone 4-phosphate synthase / GTP cyclohydrolase II: ribB.
- 4-Hydroxybenzoate + all-trans-Polyprenyl diphosphate => 4-Hydroxy-3-polyprenylbenzoate. all-trans-Polyprenyl diphosphate + 4-Hydroxybenzoate <=> 4-Hydroxy-3-polyprenylbenzoate + Diphosphate (R05000, EC 2.5.1.39). Catalysed by 4-hydroxybenzoate polyprenyltransferase: ubiA (ABXT40_02245).
- 2-Polyprenyl-6-hydroxyphenol => 2-Polyprenyl-6-methoxyphenol. 2-Polyprenyl-6-hydroxyphenol + S-Adenosyl-L-methionine <=> 2-Polyprenyl-6-methoxyphenol + S-Adenosyl-L-homocysteine (R08769, EC 2.1.1.222). Catalysed by 2-polyprenyl-6-hydroxyphenyl methylase / 3-demethylubiquinone-9 3-methyltransferase: ubiG (ABXT40_10530).
- 3-Demethylubiquinol => Ubiquinol. S-Adenosyl-L-methionine + 3-Demethylubiquinol <=> S-Adenosyl-L-homocysteine + Ubiquinol (R12657, EC 2.1.1.64). Catalysed by 2-polyprenyl-6-hydroxyphenyl methylase / 3-demethylubiquinone-9 3-methyltransferase: ubiG.
- Nicotinate D-ribonucleotide => Deamino-NAD+. ATP + Nicotinate D-ribonucleotide <=> Diphosphate + Deamino-NAD+ (R03005, EC 2.7.7.18). Catalysed by nicotinate-nucleotide adenylyltransferase: nadD (ABXT40_10910).
- 6-(Hydroxymethyl)-7,8-dihydropterin => Dihydropteroate. 6-(Hydroxymethyl)-7,8-dihydropterin + 4-Aminobenzoate <=> Dihydropteroate + H2O (R03066, EC 2.5.1.15). Catalysed by dihydropteroate synthase: folP (ABXT40_02885).
- 6-Hydroxymethyl-7,8-dihydropterin diphosphate => Dihydropteroate. 6-Hydroxymethyl-7,8-dihydropterin diphosphate + 4-Aminobenzoate <=> Diphosphate + Dihydropteroate (R03067, EC 2.5.1.15). Catalysed by dihydropteroate synthase: folP.
- 3-Methyl-2-oxobutanoic acid => 2-Dehydropantoate. 5,10-Methylenetetrahydrofolate + 3-Methyl-2-oxobutanoic acid + H2O <=> Tetrahydrofolate + 2-Dehydropantoate (R01226, EC 2.1.2.11). Catalysed by 3-methyl-2-oxobutanoate hydroxymethyltransferase: panB (ABXT40_01015).
- Pantetheine 4'-phosphate => Dephospho-CoA. ATP + Pantetheine 4'-phosphate <=> Diphosphate + Dephospho-CoA (R03035, EC 2.7.7.3). Catalysed by pantetheine-phosphate adenylyltransferase: coaD (ABXT40_05440).
- L-Glutamine => Carbamoyl phosphate. 2 ATP + L-Glutamine + HCO3- + H2O <=> 2 ADP + Orthophosphate + L-Glutamate + Carbamoyl phosphate (R00575, EC 6.3.5.5). Catalysed by carbamoyl-phosphate synthase large subunit: carB (ABXT40_02640); carbamoyl-phosphate synthase small subunit: carA (ABXT40_02645).
- Orotidine 5'-phosphate => UMP. Orotidine 5'-phosphate <=> UMP + CO2 (R00965, EC 4.1.1.23). Catalysed by orotidine-5'-phosphate decarboxylase: pyrF (ABXT40_00775).
- 3-Sulfopyruvate => Sulfoacetaldehyde. 3-Sulfopyruvate <=> Sulfoacetaldehyde + CO2 (R05774, EC 4.1.1.79). Catalysed by sulfopyruvate decarboxylase subunit alpha: comD (ABXT40_03155); sulfopyruvate decarboxylase subunit beta: comE (ABXT40_03150).
- (R)-Pantoate + beta-Alanine => Pantothenate. ATP + (R)-Pantoate + beta-Alanine <=> AMP + Diphosphate + Pantothenate (R02473, EC 6.3.2.1). Catalysed by pantoate--beta-alanine ligase: panC (ABXT40_01010).
- gamma-L-Glutamyl-L-cysteine => Glutathione. ATP + gamma-L-Glutamyl-L-cysteine + Glycine <=> ADP + Orthophosphate + Glutathione (R00497, EC 6.3.2.3). Catalysed by glutathione synthase: gshB (ABXT40_11500).
- Heme => Heme O. Heme + H2O + trans,trans-Farnesyl diphosphate <=> Heme O + Diphosphate (R07411, EC 2.5.1.141). Catalysed by heme o synthase: cyoE (ABXT40_02280).
- GTP => 7,8-Dihydroneopterin 3'-triphosphate. GTP + H2O <=> 7,8-Dihydroneopterin 3'-triphosphate + Formate (R00424, EC 3.5.4.16). Catalysed by GTP cyclohydrolase IA: folE (ABXT40_10725).
- Enzyme N6-(dihydrolipoyl)lysine <=> Enzyme N6-(lipoyl)lysine. Enzyme N6-(dihydrolipoyl)lysine + NAD+ <=> Enzyme N6-(lipoyl)lysine + NADH + H+ (R07618, EC 1.8.1.4). Catalysed by dihydrolipoyl dehydrogenase: lpdA (ABXT40_05040), lpdA (ABXT40_10985).
- L-Methionine => S-Adenosyl-L-methionine. Orthophosphate + Diphosphate + S-Adenosyl-L-methionine <=> ATP + L-Methionine + H2O (R00177, EC 2.5.1.6). Catalysed by S-adenosylmethionine synthetase: metK (ABXT40_11660).

## Other genes on the map
- folK (ABXT40_06105): 2-amino-4-hydroxy-6-hydroxymethyldihydropteridine diphosphokinase [K00950; EC 2.7.6.3]

Name of this pathway: Biosynthesis of cofactors - Candidatus Ponderosibacter sp. Uisw_141_02
KEGG pathway pond01240
Class: Pathway map

## Modules complete in this genome
- Adenine ribonucleotide biosynthesis, IMP => ADP,ATP (M00049)
- Coenzyme A biosynthesis, pantothenate => CoA (M00120)
- Lipoic acid biosynthesis, plants and bacteria, octanoyl-ACP => dihydrolipoyl-E2/H (M00881)
